One subsystem of SRR9219861.asm1 (Gibbons-Lab/2021_microbiome_course_data), a genome-scale metabolic model of an organism or community that the file does not name: 105 reactions and 117 genes.
The model file names no subsystems; reactions are grouped by the subsystem or pathway that their identifiers have in BiGG, VMH, KEGG or MetaCyc, so a group may be only a fragment of its pathway.

reaction | equation | compartment | EC | gene rule | PMID
Arsenate reductase | Arsenate + 2 Reduced glutathione + 2 H+ → Arsenite + Oxidized glutathione + H2O | cytosol | 1.20.4.1 | k141_156_38 or (k141_184_179 and k141_241_81) | -
Calcium (Ca+2) transport out via proton antiport (periplasm) | Calcium [cytosol] + H+ [periplasm] → Calcium [periplasm] + H+ [cytosol] | several | - | k141_45_20 | -
Calcium / sodium antiporter (1:1) | Calcium [cytosol] + Sodium [periplasm] ⇌ Calcium [periplasm] + Sodium [cytosol] | several | - | k141_73_27 | -
Coprogen(Fe(III)) reductase | 2 Coprogen + Reduced FMN → 2 Coprogen unloaded (no Fe(III)) + 2 Fe2+ + FMN C17H19N4O9P + 2 H+ | cytosol | - | - | -
Coprogen unloaded secretion | Coprogen unloaded (no Fe(III)) [cytosol] + H+ [periplasm] → Coprogen unloaded (no Fe(III)) [periplasm] + H+ [cytosol] | several | - | - | -
Coprogen unloaded secretion (extracellular) | Coprogen unloaded (no Fe(III)) [periplasm] + H+ [periplasm] → Coprogen unloaded (no Fe(III)) [extracellular space] + H+ [cytosol] | several | - | - | -
Iron (Fe+2) transport out via proton antiport (periplasm) | Fe2+ [cytosol] + H+ [periplasm] → Fe2+ [periplasm] + H+ [cytosol] | several | - | k141_3_16 | -
Iron (II) transport via ABC system (periplasm) | ATP [cytosol] + Fe2+ [periplasm] + H2O [cytosol] → ADP [cytosol] + Fe2+ [cytosol] + H+ [cytosol] + Phosphate [cytosol] | several | - | k141_184_68 or (k141_263_3 and k141_263_4 and k141_263_5 and k141_263_6) | -
Iron (II) transport in via proton symport (periplasm) | Fe2+ [periplasm] + H+ [periplasm] → Fe2+ [cytosol] + H+ [cytosol] | several | - | k141_148_16 | -
Iron (+2) transport in via permease (no H+) | Fe2+ [periplasm] → Fe2+ [cytosol] | several | - | k141_54_34 | -
Ferroxidase | 4 Fe2+ + 4 H+ + O2 → 4 Iron (Fe3+) + 2 H2O | periplasm | 1.16.3.1 | k141_162_3 or k141_264_14 | -
Iron (III) transport via ABC system (periplasm to cytoplasm) | ATP [cytosol] + Iron (Fe3+) [periplasm] + H2O [cytosol] → ADP [cytosol] + Iron (Fe3+) [cytosol] + H+ [cytosol] + Phosphate [cytosol] | several | 3.6.3.30 | k141_113_65 or (k141_113_65 and k141_4_31) or (k141_153_20 and k141_227_53) or (k141_227_53 and k141_290_43) | -
Cuprous Oxidase (Cu+1) | 4 Cu+ + 4 H+ + O2 → 4 Copper + 2 H2O | periplasm | 1.16.3 | k141_264_14 | -
Copper transport in via permease (no H+) | Copper [periplasm] → Copper [cytosol] | several | - | k141_54_34 | -
Copper (Cu+2) ABC transporter (periplasm) | ATP [cytosol] + Copper [cytosol] + H2O [cytosol] → ADP [cytosol] + Copper [periplasm] + H+ [cytosol] + Phosphate [cytosol] | several | 3.6.3.4 | k141_184_128 or k141_209_33 | -
Cyanide sulfurtransferase (periplasmic) | Hydrogen cyanide + Thiosulfate → H+ + Sulfite + Thiocyanate | periplasm | 2.8.1.1 | k141_113_66 or k141_265_59 | -
23dhbsz3  Fe III import | 2-3-dihydroxybenzoylserine trimer-Fe-III [extracellular space] + H+ [periplasm] → 2-3-dihydroxybenzoylserine trimer-Fe-III [periplasm] + H+ [cytosol] | several | - | (k141_136_18 and k141_136_19 and k141_160_8 and k141_203_45) or (k141_136_18 and k141_136_19 and k141_160_8 and k141_208_22) | -
23dhbsz3 Fe III transport via ABC system periplasm | ATP [cytosol] + 2-3-dihydroxybenzoylserine trimer-Fe-III [periplasm] + H2O [cytosol] → ADP [cytosol] + 2-3-dihydroxybenzoylserine trimer-Fe-III [cytosol] + H+ [cytosol] + Phosphate [cytosol] | several | - | k141_203_36 and k141_203_38 and k141_203_39 and k141_203_40 | -
Fe(III)-(2,3-dihydroxybenzoylserine)3 reductase via NADPH | 2 2-3-dihydroxybenzoylserine trimer-Fe-III + Nicotinamide adenine dinucleotide phosphate - reduced → 2 2-3-dihydroxybenzoylserine trimer + 2 Fe2+ + 3 H+ + Nicotinamide adenine dinucleotide phosphate | cytosol | - | k141_54_9 | -
23DHBS polymer hydrolase | 2-3-dihydroxybenzoylserine trimer + H2O → 2-3-dihydroxybenzoylserine dimer + 2,3-dihydroxybenzoylserine + H+ | cytosol | - | k141_203_44 | -
23DHBS polymer hydrolase | 2-3-dihydroxybenzoylserine dimer + H2O → 2 2,3-dihydroxybenzoylserine + H+ | cytosol | - | k141_203_44 | -
Fe3dhbzs3 Fe III reduction and offloading | Flavin adenine dinucleotide reduced + 2 2-3-dihydroxybenzoylserine trimer-Fe-III → 2 2-3-dihydroxybenzoylserine trimer + Flavin adenine dinucleotide oxidized + 2 Fe2+ + 4 H+ | cytosol | - | k141_203_44 | -
Fe3dhbzs3 Fe III reduction and offloading | 2 2-3-dihydroxybenzoylserine trimer-Fe-III + Reduced FMN → 2 2-3-dihydroxybenzoylserine trimer + 2 Fe2+ + FMN C17H19N4O9P + 4 H+ | cytosol | - | k141_203_44 | -
Fe3dhbzs3 Fe III reduction and offloading | 2 2-3-dihydroxybenzoylserine trimer-Fe-III + Reduced riboflavin → 2 2-3-dihydroxybenzoylserine trimer + 2 Fe2+ + 4 H+ + Riboflavin C17H20N4O6 | cytosol | - | k141_203_44 | -
FMNH2-dependent monooxygenase | Reduced FMN + Isethionic acid + O2 → FMN C17H19N4O9P + Glycolaldehyde + H2O + H+ + Sulfite | cytosol | 1.14.14.5 | k141_18_27 | -
FMNH2-dependent monooxygenase (methanesulfonate) | Reduced FMN + Methanesulfonate + O2 → Formaldehyde + FMN C17H19N4O9P + H2O + H+ + Sulfite | cytosol | 1.14.14.34, 1.14.14.5 | k141_18_27 | -
FMNH2-dependent monooxygenase (ethanesulfonate) | Ethanesulfonate + Reduced FMN + O2 → Acetaldehyde + FMN C17H19N4O9P + H2O + H+ + Sulfite | cytosol | - | k141_18_27 | -
FMNH2-dependent monooxygenase (butanesulfonate) | Butanesulfonate + Reduced FMN + O2 → Butanal + FMN C17H19N4O9P + H2O + H+ + Sulfite | cytosol | 1.14.14.5 | k141_18_27 | -
FMNH2-dependent monooxygenase (sulfoacetate) | Reduced FMN + O2 + Sulfoacetate → FMN C17H19N4O9P + Glyoxylate + H2O + H+ + Sulfite | cytosol | - | k141_18_27 | -
Ferric-dicitrate reductase via nadph | 2 Fe(III)dicitrate + Nicotinamide adenine dinucleotide phosphate - reduced → 4 Citrate + 2 Fe2+ + H+ + Nicotinamide adenine dinucleotide phosphate | cytosol | - | k141_54_9 | -
Iron transport from ferric-dicitrate via ABC system (periplasm) | ATP [cytosol] + Fe(III)dicitrate [periplasm] + H2O [cytosol] → ADP [cytosol] + 2 Citrate [cytosol] + Iron (Fe3+) [cytosol] + H+ [cytosol] + Phosphate [cytosol] | several | - | k141_34_18 or (k141_17_33 and k141_17_34) or (k141_34_18 and k141_34_19 and k141_34_20) or (k141_86_4 and k141_86_5 and k141_86_6 and k141_86_7) | -
Ferric 2,3-dihydroxybenzoylserine transport via ABC system (periplasm) | ATP [cytosol] + Ferric 2,3-dihydroxybenzoylserine [periplasm] + H2O [cytosol] → ADP [cytosol] + Ferric 2,3-dihydroxybenzoylserine [cytosol] + H+ [cytosol] + Phosphate [cytosol] | several | - | k141_203_36 and k141_203_38 and k141_203_39 and k141_203_40 | -
Release of Fe(III) from ferric 2,3-dihydroxybenzoylserine | Ferric 2,3-dihydroxybenzoylserine → 2,3-dihydroxybenzoylserine + Iron (Fe3+) | cytosol | - | - | -
Ferric-dicitrate transport via ABC system (periplasm) | ATP [cytosol] + Fe(III)hydroxamate [periplasm] + H2O [cytosol] → ADP [cytosol] + Fe(III)hydroxamate [cytosol] + H+ [cytosol] + Phosphate [cytosol] | several | - | k141_34_18 and k141_34_19 and k141_34_20 | -
Fe(III)hydroxamate reductase | 2 Fe(III)hydroxamate + Reduced FMN → 2 Fe2+ + 2 Fe(III)hydoxamate, unloaded + FMN C17H19N4O9P + 2 H+ | cytosol | - | - | -
Fe(III)hydroxamate unloaded secretion | Fe(III)hydoxamate, unloaded [cytosol] + H+ [periplasm] → Fe(III)hydoxamate, unloaded [periplasm] + H+ [cytosol] | several | - | - | -
Fe(III)hydroxamate unloaded secretion (extracellular) | Fe(III)hydoxamate, unloaded [periplasm] + H+ [periplasm] → Fe(III)hydoxamate, unloaded [extracellular space] + H+ [cytosol] | several | - | - | -
Fe-enterobactin transport via ABC system (periplasm) | ATP [cytosol] + Fe-enterobactin [periplasm] + H2O [cytosol] → ADP [cytosol] + Fe-enterobactin [cytosol] + H+ [cytosol] + Phosphate [cytosol] | several | 3.6.3.34 | k141_203_36 and k141_203_38 and k141_203_39 and k141_203_40 | -
Enterochelin Esterase (Fe containing) | Fe-enterobactin + 3 H2O → 3 2,3-dihydroxybenzoylserine + Iron (Fe3+) + 2 H+ | cytosol | - | k141_203_44 | -
Enterochelin Esterase (Fe containing) | Fe-enterobactin + H2O + H+ → 2-3-dihydroxybenzoylserine trimer-Fe-III | cytosol | - | k141_203_44 | -
Fe-enterobactin reduction (Fe(III)-unloading) | Flavin adenine dinucleotide reduced + 2 Fe-enterobactin → 2 Enterochelin + Flavin adenine dinucleotide oxidized + 2 Fe2+ + 2 H+ | cytosol | - | k141_203_44 | -
Enterochelin Esterase | Enterochelin + 3 H2O → 3 2,3-dihydroxybenzoylserine + 2 H+ | cytosol | 3.1.1 | k141_203_44 | -
Enterobactin hydrolase | Enterochelin + H2O → 2-3-dihydroxybenzoylserine trimer | cytosol | - | k141_203_44 | -
Fe-enterobactin reduction (Fe(III)-unloading) | 2 Fe-enterobactin + Reduced FMN → 2 Enterochelin + 2 Fe2+ + FMN C17H19N4O9P + 2 H+ | cytosol | - | k141_203_44 | -
Fe-enterobactin reduction (Fe(III)-unloading) | 2 Fe-enterobactin + Reduced riboflavin → 2 Enterochelin + 2 Fe2+ + 2 H+ + Riboflavin C17H20N4O6 | cytosol | - | k141_203_44 | -
Fe-enterobactin reduction via nadph | 2 Fe-enterobactin + Nicotinamide adenine dinucleotide phosphate - reduced → 2 Enterochelin + 2 Fe2+ + H+ + Nicotinamide adenine dinucleotide phosphate | cytosol | - | k141_54_9 | -
Enterochelin transport (secretion periplasm) | Enterochelin [periplasm] + H+ [periplasm] → Enterochelin [extracellular space] + H+ [cytosol] | several | - | k141_54_41 | -
Ferroxamine transport via ABC system (periplasm) | ATP [cytosol] + Generic ferrioxamine-Fe-III [periplasm] + H2O [cytosol] → ADP [cytosol] + Generic ferrioxamine-Fe-III [cytosol] + H+ [cytosol] + Phosphate [cytosol] | several | - | k141_34_18 or (k141_17_33 and k141_17_34) or (k141_34_18 and k141_34_19 and k141_34_20) | -
Ferroxamine reductase | Flavin adenine dinucleotide reduced + 2 Generic ferrioxamine-Fe-III → Flavin adenine dinucleotide oxidized + 2 Fe2+ + 2 Ferroxamine minus Fe(3) + 2 H+ | cytosol | - | k141_153_45 or k141_90_89 | -
Ferroxamine (minus Fe3) secretion (to periplasm) | Ferroxamine minus Fe(3) [cytosol] + H+ [periplasm] → Ferroxamine minus Fe(3) [periplasm] + H+ [cytosol] | several | - | - | -
Ferroxamine (minus Fe3) secretion (to extracellular) | Ferroxamine minus Fe(3) [periplasm] + H+ [periplasm] → Ferroxamine minus Fe(3) [extracellular space] + H+ [cytosol] | several | - | - | -
Ferroxamine reductase | 2 Generic ferrioxamine-Fe-III + Reduced FMN → 2 Fe2+ + 2 Ferroxamine minus Fe(3) + FMN C17H19N4O9P + 2 H+ | cytosol | - | k141_153_45 or k141_90_89 | -
Ferroxamine reductase | 2 Generic ferrioxamine-Fe-III + Reduced riboflavin → 2 Fe2+ + 2 Ferroxamine minus Fe(3) + 2 H+ + Riboflavin C17H20N4O6 | cytosol | - | k141_153_45 or k141_90_89 | -
Mercury (Hg+2) ABC transporter (periplasm) | ATP [cytosol] + H2O [cytosol] + Mercury charged 2 [cytosol] → ADP [cytosol] + H+ [cytosol] + Mercury charged 2 [periplasm] + Phosphate [cytosol] | several | - | k141_184_128 | -
Mercury (Hg+2) transport out via proton antiport (periplasm) | H+ [periplasm] + Mercury charged 2 [cytosol] → H+ [cytosol] + Mercury charged 2 [periplasm] | several | - | k141_3_16 | -
Magnesium (+2) transport in via diffusion | Magnesium [periplasm] → Magnesium [cytosol] | several | - | k141_265_85 or k141_90_50 | -
Magnesium (Mg+2) ABC transporter (ubtake, periplasm) | ATP [cytosol] + H2O [cytosol] + Magnesium [periplasm] → ADP [cytosol] + H+ [cytosol] + Magnesium [cytosol] + Phosphate [cytosol] | several | 3.6.3.2 | k141_161_12 or k141_233_9 | -
Molybdate transport via ABC system (periplasm) | ATP [cytosol] + H2O [cytosol] + Molybdate [periplasm] → ADP [cytosol] + H+ [cytosol] + Molybdate [cytosol] + Phosphate [cytosol] | several | 3.6.3.29 | k141_286_16 or (k141_286_16 and k141_286_17) or (k141_227_53 and k141_227_54 and k141_227_55) or (k141_286_15 and k141_286_16 and k141_286_17) or (k141_227_53 and k141_227_54 and k141_227_55 and k141_227_56) or (k141_227_53 and k141_227_54 and k141_227_55 and k141_3_19) | -
Nitrious oxide transport (diffusion) | Nitrous oxide [periplasm] ⇌ Nitrous oxide [cytosol] | several | - | none (spontaneous) | -
Sodium proton antiporter (H:NA is 1.5) (periplasm) | 3 H+ [periplasm] + 2 Sodium [cytosol] → 3 H+ [cytosol] + 2 Sodium [periplasm] | several | - | k141_17_18 | -
Sodium proton antiporter (H:NA is 2) (periplasm) | 2 H+ [periplasm] + Sodium [cytosol] → 2 H+ [cytosol] + Sodium [periplasm] | several | - | k141_290_95 | -
Sodium transport out via proton antiport (cytoplasm to periplasm) | H+ [periplasm] + Sodium [cytosol] → H+ [cytosol] + Sodium [periplasm] | several | - | k141_109_118 or k141_17_25 or k141_184_13 or k141_250_2 or k141_286_99 or k141_45_20 | -
Ammonia reversible transport (periplasm) | Ammonium [periplasm] ⇌ Ammonium [cytosol] | several | - | k141_261_10 (can also be spontaneous) | -
NO transport (diffusion) | Nitric oxide [periplasm] ⇌ Nitric oxide [cytosol] | several | - | none (spontaneous) | -
O2 transport via diffusion (periplasm) | O2 [periplasm] ⇌ O2 [cytosol] | several | - | none (spontaneous) | -
Phosphate reversible transport via symport (periplasm) | H+ [periplasm] + Phosphate [periplasm] → H+ [cytosol] + Phosphate [cytosol] | several | - | k141_136_2 or k141_184_158 | -
Phosphate export via facillated diffusion (periplasm) | Phosphate [cytosol] → Phosphate [periplasm] | several | - | k141_31_9 | -
Phosphate transport via ABC system (uptake, periplasm) | ATP [cytosol] + H2O [cytosol] + Phosphate [periplasm] → ADP [cytosol] + H+ [cytosol] + 2 Phosphate [cytosol] | several | 3.6.3.27 | (k141_240_24 and k141_240_25 and k141_240_26) or (k141_240_23 and k141_240_24 and k141_240_25 and k141_240_26) or (k141_184_86 and k141_240_23 and k141_240_24 and k141_240_25 and k141_240_26) | -
Salmochelin S4 Fe III transport via ABC system periplasm | ATP [cytosol] + H2O [cytosol] + Salmochelin-S4-Fe-III [periplasm] → ADP [cytosol] + H+ [cytosol] + Phosphate [cytosol] + Salmochelin-S4-Fe-III [cytosol] | several | - | k141_203_36 and k141_203_38 and k141_203_39 and k141_203_40 | -
Salmochelin S4 Fe III reduction Fe III unloading | Reduced FMN + 2 Salmochelin-S4-Fe-III → 2 Fe2+ + FMN C17H19N4O9P + 4 H+ + 2 Salmochelin-S4 | cytosol | - | - | -
Salmochelin S4 transport secretion periplasm | H+ [periplasm] + Salmochelin-S4 [periplasm] → H+ [cytosol] + Salmochelin-S4 [extracellular space] | several | - | - | -
Selenite transport via diffusion, cytosol | Selenite [extracellular space] ⇌ Selenite [cytosol] | several | - | - | -
Selenatenate transport via ABC system (periplasm) | ATP [cytosol] + H2O [cytosol] + Selenate [periplasm] → ADP [cytosol] + H+ [cytosol] + Phosphate [cytosol] + Selenate [cytosol] | several | - | (k141_18_25 and k141_18_26 and k141_18_28) or (k141_227_53 and k141_227_55 and k141_3_19) or (k141_246_20 and k141_246_21 and k141_246_22) or (k141_227_53 and k141_227_54 and k141_227_55 and k141_227_56) or (k141_227_53 and k141_227_54 and k141_227_55 and k141_3_19) | -
Selenate reductase | Menaquinol 8 + Selenate → H2O + Menaquinone 8 + Selenite | cytosol | - | k141_262_5 or (k141_149_22 and k141_149_23) or (k141_149_22 and k141_149_23 and k141_149_24 and k141_149_25) | -
Selenate transport via proton symport (periplasm) | 2 H+ [periplasm] + Selenate [periplasm] → 2 H+ [cytosol] + Selenate [cytosol] | several | - | k141_227_53 and k141_227_54 and k141_227_55 and k141_227_56 | -
Selenite ABC transporter (periplasm) | ATP [cytosol] + H2O [cytosol] + Selenite [periplasm] → ADP [cytosol] + H+ [cytosol] + Phosphate [cytosol] + Selenite [cytosol] | several | - | (k141_227_53 and k141_227_54 and k141_227_55 and k141_227_56) or (k141_227_53 and k141_227_54 and k141_227_55 and k141_3_19) | -
Selenite transport via proton symport (periplasm) | H+ [periplasm] + Selenite [periplasm] → H+ [cytosol] + Selenite [cytosol] | several | - | k141_227_53 and k141_227_54 and k141_227_55 and k141_227_56 | -
Sulfate transport in via proton symport (periplasm to cytoplasm) | H+ [periplasm] + Sulfate [periplasm] → H+ [cytosol] + Sulfate [cytosol] | several | - | k141_227_45 or k141_92_11 | -
Sulfate transport via ABC system (periplasm) | ATP [cytosol] + H2O [cytosol] + Sulfate [periplasm] → ADP [cytosol] + H+ [cytosol] + Phosphate [cytosol] + Sulfate [cytosol] | several | 3.6.3.25 | (k141_227_53 and k141_227_54 and k141_227_55) or (k141_286_15 and k141_286_16 and k141_286_17) or (k141_227_53 and k141_227_54 and k141_227_55 and k141_227_56) or (k141_227_53 and k141_227_54 and k141_227_55 and k141_3_19) | -
Thiosulfate transport via ABC system (periplasm) | ATP [cytosol] + H2O [cytosol] + Thiosulfate [periplasm] → ADP [cytosol] + H+ [cytosol] + Phosphate [cytosol] + Thiosulfate [cytosol] | several | 3.6.3.25 | (k141_227_53 and k141_227_54 and k141_227_55) or (k141_227_53 and k141_227_54 and k141_227_55 and k141_227_56) or (k141_227_53 and k141_227_54 and k141_227_55 and k141_3_19) | -
Cadmium (Cd+2) ABC transporter (periplasm) | ATP [cytosol] + Cadmium [cytosol] + H2O [cytosol] → ADP [cytosol] + Cadmium [periplasm] + H+ [cytosol] + Phosphate [cytosol] | several | 3.6.3.3, 3.6.3.46 | k141_184_128 | -
Cadmium (+2) transport in via permease (no H+) | Cadmium [periplasm] → Cadmium [cytosol] | several | - | k141_54_34 | -
Cadmium (Cd+2) transport out via proton antiport (periplasm) | Cadmium [cytosol] + H+ [periplasm] → Cadmium [periplasm] + H+ [cytosol] | several | - | k141_286_4 or k141_3_16 | -
Chloride transport out via proton antiport (2:1) (periplasm) | 2 Chloride [cytosol] + H+ [periplasm] → 2 Chloride [periplasm] + H+ [cytosol] | several | - | k141_149_20 or k141_34_22 | -
Chloride ion transport in via diffusion (periplasm) | Chloride [periplasm] → Chloride [cytosol] | several | - | k141_149_20 | -
Cobalt (Co+2) ABC transporter (periplasm) | ATP [cytosol] + Co2+ [cytosol] + H2O [cytosol] → ADP [cytosol] + Co2+ [periplasm] + H+ [cytosol] + Phosphate [cytosol] | several | - | k141_184_128 or (k141_245_10 and k141_252_14) | -
Cobalt transport in via permease (no H+) | Co2+ [periplasm] → Co2+ [cytosol] | several | - | k141_265_85 or k141_54_34 or k141_90_50 | -
Cobalt (Co+2) transport out via proton antiport (periplasm) | Co2+ [cytosol] + H+ [periplasm] → Co2+ [periplasm] + H+ [cytosol] | several | - | k141_286_4 or k141_3_16 | -
Cobalt II transport via ABC system periplasm I | ATP [cytosol] + Co2+ [periplasm] + H2O [cytosol] → ADP [cytosol] + Co2+ [cytosol] + H+ [cytosol] + Phosphate [cytosol] | several | - | k141_109_10 or k141_245_10 or (k141_245_10 and k141_252_14) | -
Potassium ABC transporter (periplasm) | ATP [cytosol] + H2O [cytosol] + Potassium [periplasm] → ADP [cytosol] + H+ [cytosol] + Potassium [cytosol] + Phosphate [cytosol] | several | 3.6.3.10, 3.6.3.12 | (k141_268_48 and k141_268_49 and k141_268_50) or (k141_268_47 and k141_268_48 and k141_268_49 and k141_268_50) | -
Potassium transport out via proton antiport (periplasm) | H+ [periplasm] + Potassium [cytosol] → H+ [cytosol] + Potassium [periplasm] | several | - | k141_109_90 or k141_17_25 or k141_184_13 or k141_250_2 or k141_286_99 or k141_290_64 or k141_45_20 | -
Potassium transport in via proton symport (periplasm) | H+ [periplasm] + Potassium [periplasm] → H+ [cytosol] + Potassium [cytosol] | several | - | k141_104_3 or k141_162_37 or k141_80_1 or (k141_162_37 and k141_265_42) or (k141_162_37 and k141_90_94) or (k141_162_37 and k141_265_42 and k141_90_94) | -
Manganese (Mn+2) transport out via proton antiport (periplasm) | H+ [periplasm] + Manganese [cytosol] → H+ [cytosol] + Manganese [periplasm] | several | - | k141_286_4 or k141_3_16 | -
Manganese transport in via permease (no H+) | Manganese [periplasm] → Manganese [cytosol] | several | - | k141_54_34 | -
Manganese Mn2 transport via ABC system periplasm | ATP [cytosol] + H2O [cytosol] + Manganese [periplasm] → ADP [cytosol] + H+ [cytosol] + Manganese [cytosol] + Phosphate [cytosol] | several | 3.6.3.35 | k141_113_166 or (k141_113_167 and k141_263_4) or (k141_263_3 and k141_263_4 and k141_263_5) or (k141_263_3 and k141_263_4 and k141_263_5 and k141_263_6) | -
Nickle (Ni+2) ABC transporter (periplasm) | ATP [cytosol] + H2O [cytosol] + Nickel [cytosol] → ADP [cytosol] + H+ [cytosol] + Nickel [periplasm] + Phosphate [cytosol] | several | 3.6.3.24 | k141_184_128 or k141_184_139 or k141_184_140 | -
Nickel (+2) transport in via permease (no H+) | Nickel [periplasm] → Nickel [cytosol] | several | - | k141_265_85 or k141_90_50 | -
Nickle (Ni+2) transport out via proton antiport (periplasm) | H+ [periplasm] + Nickel [cytosol] → H+ [cytosol] + Nickel [periplasm] | several | - | k141_286_4 or k141_3_16 | -
Nickel transport via ABC system (uptake, periplasm) | ATP [cytosol] + H2O [cytosol] + Nickel [periplasm] → ADP [cytosol] + H+ [cytosol] + Nickel [cytosol] + Phosphate [cytosol] | several | 3.6.3.24 | k141_184_136 or k141_233_9 or (k141_245_10 and k141_252_14) or (k141_184_136 and k141_184_137 and k141_184_138 and k141_184_139 and k141_184_140) | -
Nitrite transport in via proton symport, reversible (periplasm) | H+ [periplasm] + Nitrite [periplasm] → H+ [cytosol] + Nitrite [cytosol] | several | - | k141_134_5 or k141_181_13 or k141_184_30 or k141_45_12 | -
Nitrate transport in via nitrite antiport (periplasm) | Nitrite [cytosol] + Nitrate [periplasm] → Nitrite [periplasm] + Nitrate [cytosol] | several | - | k141_134_5 or k141_45_12 | -
Zinc (Zn+2) ABC transporter, efflux (periplasm) | ATP [cytosol] + H2O [cytosol] + Zinc [cytosol] → ADP [cytosol] + H+ [cytosol] + Phosphate [cytosol] + Zinc [periplasm] | several | 3.6.3.5 | k141_184_128 | -
Zinc transport in via permease (no H+) | Zinc [periplasm] → Zinc [cytosol] | several | - | k141_54_34 | -
Zinc (Zn+2) transport out via proton antiport (periplasm) | H+ [periplasm] + Zinc [cytosol] → H+ [cytosol] + Zinc [periplasm] | several | - | k141_286_4 or k141_3_16 | -
Zinc (Zn+2) transport via ABC system (periplasm) | ATP [cytosol] + H2O [cytosol] + Zinc [periplasm] → ADP [cytosol] + H+ [cytosol] + Phosphate [cytosol] + Zinc [cytosol] | several | 3.6.3.5 | k141_113_166 or (k141_113_165 and k141_113_167) or (k141_113_167 and k141_263_4) or (k141_113_165 and k141_113_166 and k141_113_167) | -

Genes: k141_156_38, k141_184_179, k141_241_81, k141_45_20, k141_73_27, k141_184_128, k141_286_4, k141_3_16, k141_54_34, k141_149_20, k141_34_22, k141_245_10, k141_252_14, k141_265_85, k141_90_50, k141_264_14, k141_209_33, k141_113_66, k141_265_59, k141_109_10, k141_203_36, k141_203_38, k141_203_39, k141_203_40, k141_136_18, k141_136_19, k141_160_8, k141_203_45, k141_208_22, k141_203_44, k141_18_27, k141_184_68, k141_263_3, k141_263_4, k141_263_5, k141_263_6, k141_148_16, k141_54_9, k141_34_18, k141_17_33, k141_17_34, k141_34_19, k141_34_20, k141_86_4, k141_86_5, k141_86_6, k141_86_7, k141_113_65, k141_4_31, k141_153_20, k141_227_53, k141_290_43, k141_54_41, k141_153_45, k141_90_89, k141_162_3, k141_268_48, k141_268_49, k141_268_50, k141_268_47, k141_104_3, k141_162_37, k141_80_1, k141_265_42, k141_90_94, k141_109_90, k141_17_25, k141_184_13, k141_250_2, k141_286_99, k141_290_64, k141_161_12, k141_233_9, k141_113_166, k141_113_167, k141_286_16, k141_286_17, k141_227_54, k141_227_55, k141_286_15, k141_227_56, k141_3_19, k141_17_18, k141_290_95, k141_109_118, k141_261_10, k141_184_139, k141_184_140, k141_184_136, k141_184_137, k141_184_138, k141_134_5, k141_181_13, k141_184_30, k141_45_12, k141_136_2, k141_184_158, k141_31_9, k141_240_24, k141_240_25, k141_240_26, k141_240_23, k141_184_86, k141_262_5, k141_149_22, k141_149_23, k141_149_24, k141_149_25, k141_18_25, k141_18_26, k141_18_28, k141_246_20, k141_246_21, k141_246_22, k141_227_45, k141_92_11, k141_113_165

Subsystem: Inorganic Ion Transport and Metabolism